# Selenocompound metabolism - Sulfolobus sp. S-194
KEGG pathway sull00450
Organism: Sulfolobus sp. S-194 (Prokaryotes > Archaea > Thermoproteota > Sulfolobus)
The steps and any description are KEGG's general ones. This genome's genes are matched to them by orthology.
Only part of this genome's gene assignments is listed here.
Class: Metabolism > Metabolism of other amino acids

## Reactions
- Selenate => Adenylyl selenate. ATP + Selenate <=> Diphosphate + Adenylyl selenate (R04929, EC 2.7.7.4). Catalysed by sulfate adenylyltransferase: sat (EWF20_00215).
- L-Selenocysteine => L-Selenocystathionine. O-Phosphorylhomoserine + L-Selenocysteine <=> L-Selenocystathionine + Orthophosphate (R04944, EC 2.5.1.48). Catalysed by cystathionine gamma-synthase: EWF20_03890.
- L-Selenocysteine => L-Selenocystathionine. O-Succinyl-L-homoserine + L-Selenocysteine <=> L-Selenocystathionine + Succinate (R04946, EC 2.5.1.48). Catalysed by cystathionine gamma-synthase: EWF20_03890.
- Selenite => Hydrogen selenide. Hydrogen selenide + 3 NADP+ + 3 H2O <=> Selenite + 3 NADPH + 5 H+ (R03596, EC 1.8.1.9). Catalysed by thioredoxin reductase (NADPH): trxB (EWF20_04105).
- Methylselenic acid => Methaneselenol. 2 NADPH + 2 H+ + Methylselenic acid <=> 2 NADP+ + 2 H2O + Methaneselenol (R09372, EC 1.8.1.9). Catalysed by thioredoxin reductase (NADPH): trxB.
